complete metabolite info (LewisLabUCSD/celegans_reconciliation), a genome-scale metabolic model of an organism or community that the file does not name: subsystems with one or two reactions (part 2 of 2)

1. RXN909_259_c, EC 2.7.6.2
   L-Allo-threonine [cytosol] + 5,6,7,8-Tetrahydrofolate [mitochondrion] → thiol_group [cytosol] + S-Adenosylmethioninamine [nucleus]
   Genes: tpk-1
   Note: proteins: ZK637.9
Subsystem: Thiamin metabolism

1. N-acetylglucosamine-6-phosphate deacetylase, EC 3.5.1.25
   h_i [cytosol] + N-Acetyl-D-glucosamine 6-phosphate [cytosol] → Acetate [cytosol] + D-Glucosamine [extracellular space]
   Genes: F59B2.3
   Note: proteins: F59B2.3
2. glucosamine-6-phosphate deaminase, EC 3.5.99.6
   h_i [cytosol] + D-Glucosamine [extracellular space] → Nicotinamide [cytosol] + D Fructose 2 6 bisphosphate C6H10O12P2 [nucleus] + Guanine [mitochondrion]
   Genes: (T03F6.3) or (T03F6.3) or (T03F6.3) or (T03F6.3)
   Note: proteins: T03F6.3
Subsystem: N-acetylglucosamine degradation II, N-acetylglucosamine degradation I

1. Tyrosine decarboxylase, EC 4.1.1.25
   Guanine [mitochondrion] + Tetradecanoate (n-C14:0) [nucleus] → Tetradecanoate (n-C14:0) [extracellular space] + Carbon monoxide [extracellular space]
   Genes: tdc-1
   Note: proteins: MONOMER909-3540
2. dopamine betta-hydroxylase, EC 1.14.17.1
   Tetradecanoate (n-C14:0) [extracellular space] + Guanine [mitochondrion] + nrdh_ox [extracellular space] + L-Arginyl-tRNA(Arg) [mitochondrion] → dhcrm [cytosol] + h_i [cytosol] + Octadecenoate (18:1(9Z)) [cytosol]
   Genes: tbh-1
   Note: proteins: H13N06.6
Subsystem: octopamine biosynthesis

1. Acetyl-CoA C-acetyltransferase, EC 2.3.1.9
   2 Acetyl-CoA [cytosol] ⇌ CO2 [nucleus] + Acetoacetyl-CoA [cytosol]
   Genes: (kat-1) or (T02G5.7) or (T02G5.4)
   Evidence: PMID 18050505, 15996007, 18522834
   Note: proteins: T02G5.8, T02G5.7, T02G5.4
2. Acetyl-CoA C-acetyltransferase, EC 2.3.1.9
   2 Acetyl-CoA [mitochondrion] ⇌ CoA [extracellular space] + Acetoacetyl-CoA [mitochondrion]
   Genes: kat-1
   Evidence: PMID 18050505, 15996007, 18522834
   Note: proteins: T02G5.8
Subsystem: lysine degradation, fatty acid degradation, val,leu,ile degradation, acetoacetate degradation (to acetyl CoA), Terpenoid backbone biosynthesis

1. Triosephosphate isomerase, EC 5.3.1.1
   g3m9gln [cytosol] ⇌ Dihydroxyacetone [nucleus]
   Genes: tpi-1
   Note: proteins: Y17G7B.7
Subsystem: glycolysis and gluconeogenesis, sucrose degradation

1. ALCD2if_c, EC 1.1.1.1
   Guanine [mitochondrion] + Nicotinate [extracellular space] + Acetaldehyde [cytosol] ⇌ Ethanolamine phosphate C2H7NO4P [extracellular space] + N4 Acetylaminobutanal [cytosol]
   Genes: (sodh-1) or (H24K24.3) or (Y47G6A.22)
   Note: proteins: K12G11.3, MONOMER909-1699, Y47G6A.22
Subsystem: superpathway of glycolysis,pyruvate dehydrogenase,TCA,and glyoxylate bypass, oxidative ethanol degradation, ethanol degradation

1. 5-methyltetrahydrofolate--homocysteine S-methyltransferase, EC 2.1.1.13
   Glycogenin-G7G1 [extracellular space] + 5-Methyltetrahydrofolate [cytosol] ⇌ Mercaptopyruvate [cytosol] + 3alpha,7alpha,12alpha-Trihydroxy-5beta-cholestan-26-al [mitochondrion]
   Genes: metr-1
   Note: proteins: R03D7.1
2. 5-methyltetrahydrofolate--homocysteine S-methyltransferase, EC 2.1.1.13
   Bicarbonate [extracellular space] + 5-Methyltetrahydrofolate [nucleus] ⇌ Mercaptopyruvate [nucleus] + thcrm [cytosol]
   Genes: metr-1
   Note: proteins: R03D7.1
Subsystem: folate biosynthesis, cysteine and methionine metabolism

1. phosphoethanolamine N-methyltransferase, EC 2.1.1.103
   Ethanolamine [cytosol] + amehl [extracellular space] → Nlys [cytosol] + Guanine [mitochondrion] + ag3pc [cytosol]
   Genes: pmt-1
   Note: proteins: ZK622.3
Subsystem: N-methyltransferases, glycerophospholipid metabolism

1. Acetaldehyde dehydrogenase (acetylating), EC 1.2.1.10
   CO2 [nucleus] + N4 Acetylaminobutanal [cytosol] + Acetaldehyde [cytosol] ⇌ Guanine [mitochondrion] + Nicotinate [extracellular space] + Acetyl-CoA [cytosol]
Subsystem: pyrimidine metabolism, purine metabolism, ethanol degradation

1. Glucokinase, EC 2.7.1.2
   glc_aD [extracellular space] + ATP C10H12N5O13P3 [mitochondrion] → Beta D glucose 6 phosphate C6H11O9P [mitochondrion] + 2 guln [cytosol] + ADP C10H12N5O10P2 [mitochondrion]
   Genes: F14B4.2
   Evidence: PMID 18383023
   Note: proteins: MONOMER909-4255
2. Glucokinase, EC 2.7.1.2
   D-glucurono-6,3-lactone [cytosol] + L-Allo-threonine [cytosol] → Alpha-D-glucose 6 phosphate [nucleus] + 2 Guanine [mitochondrion] + Adenosylcobalamin [nucleus]
   Genes: F14B4.2
   Evidence: PMID 18383023
   Note: proteins: MONOMER909-4255
Subsystem: amino sugar and nucleotide sugar metabolism, glycolysis and gluconeogenesis, trehalose degradation

1. Dimethylallyltransferase, EC 2.5.1.1
   Indole-5,6-Quinone [cytosol] + N,N-Dimethylglycine [cytosol] ⇌ gpi [extracellular space] + polypeptide [cytosol]
   Genes: fdps-1
   Note: proteins: R06C1.2
Subsystem: Terpenoid backbone biosynthesis, ubiquinone-9 biosynthesis

1. RXN909_333_c, EC 1.4.3.3
   h_i [cytosol] + archcoa [cytosol] + nrdh_ox [extracellular space] → Carbonic acid [nucleus] + Nicotinamide [cytosol] + 2-Oxoarginine [cytosol] + Guanine [mitochondrion]
   Genes: Y69A2AR.5
   Note: proteins: Y69A2AR.5
2. glycine oxidase, EC 1.4.3.19
   h_i [cytosol] + akgp [cytosol] + nrdh_ox [extracellular space] → Carbonic acid [nucleus] + Nicotinamide [cytosol] + Guanine [mitochondrion] + Pyridoxal [cytosol]
   Genes: Y69A2AR.5
   Note: proteins: Y69A2AR.5
Subsystem: Alanine and aspartate metabolism

1. RXN909_319_c, EC 3.4.17.3
   h_i [cytosol] + Prostaglandin D2 [extracellular space] ⇌ asehcys [cytosol] + pepasp_acgamam [cytosol]
2. RXN909_213_c, EC 3.4.17.3
   h_i [cytosol] + Prostaglandin E2 [cytosol] ⇌ cyanala [mitochondrion] + pepasp_acgamam [cytosol]
Subsystem: required reactions

1. Citrate (si)-synthase, EC 2.3.3.1
   O2 [cytosol] + h_i [cytosol] + Acetyl-CoA [cytosol] → cinnavalininate [cytosol] + Guanine [mitochondrion] + CO2 [nucleus]
   Genes: cts-1
   Note: proteins: T20G5.2
2. Citrate (si)-synthase, EC 2.3.3.1
   O2 [extracellular space] + Carbonic acid [extracellular space] + Acetyl-CoA [mitochondrion] → Citrate [extracellular space] + L-Gulono-1,4-lactone [cytosol] + CoA [extracellular space]
   Genes: cts-1
   Note: proteins: T20G5.2
Subsystem: TCA cycle, glyoxylate cycle

1. RXN909_268_c, EC 3.2.1.31
   h_i [cytosol] + deg10 [extracellular space] → Dehydrodolichol phosphate [cytosol] + glc2Man9GlcNac2Asn [extracellular space]
   Genes: Y105E8B.9
   Note: proteins: Y105E8B.9
Subsystem: Heparan sulfate degradation

1. Isocitrate lyase, EC 4.1.3.1
   hyd5prop [cytosol] ⇌ Glutaryl-CoA mitochondria [nucleus] + Stearoyl-CoA (n-C18:0CoA) [nucleus]
   Genes: icl-1
   Note: proteins: MONOMER909-1703
2. Isocitrate lyase, EC 4.1.3.1
   HYDROXYL_GROUP ⇌ L-Glutamyl-tRNA(Glu) + Stearoylcarnitine  (cytosol)
   Genes: icl-1
   Note: proteins: MONOMER909-1703
Subsystem: gly,ser,thr metabolism, glyoxylate cycle

1. ALDD2_m, EC 1.2.1.3
   Carbonic acid [extracellular space] + Sodium [cytosol] + Acetaldehyde [mitochondrion] ⇌ 2 L-Gulono-1,4-lactone [cytosol] + Naclys [cytosol] + Acetate [mitochondrion]
   Genes: (alh-1) or (alh-9)
   Evidence: PMID 15996007
   Note: proteins: MONOMER909-2989, F01F1.6
2. ALDD2_c, EC 1.2.1.3
   h_i [cytosol] + N4 Acetylaminobutanal [cytosol] + Acetaldehyde [cytosol] ⇌ 2 Guanine [mitochondrion] + Nicotinate [extracellular space] + Acetate [cytosol]
   Genes: alh-1
   Evidence: PMID 15996007
   Note: proteins: MONOMER909-2989
Subsystem: superpathway of glycolysis,pyruvate dehydrogenase,TCA,and glyoxylate bypass, oxidative ethanol degradation

1. long-chain-fatty-acid—CoA ligase, EC 6.2.1.3
   L-Allo-threonine [cytosol] + CO2 [nucleus] + fataccoa [mitochondrion] → polypeptide [cytosol] + S-Adenosylmethioninamine [nucleus] + Rtotal3coa c [cytosol]
Subsystem: fatty acid activation

1. RXN_9918_c, EC 2.3.1.21
   crmp [nucleus] + Rtotal3coa c [cytosol] → CO2 [nucleus] + acycrn [cytosol]
   Genes: (cpt-2) or (cpt-1)
   Note: proteins: R07H5.2, Y46G5A.17
2. RXN_9918_m, EC 2.3.1.21
   L-Carnitine [extracellular space] + Rtotal3coa c [cytosol] → CoA [extracellular space] + acycrn [cytosol]
   Genes: cpt-1
   Note: proteins: Y46G5A.17
Subsystem: mitochondrial L-carnitine shuttle pathway

1. RXN909_292_c, EC 3.2.1.114
   2 h_i [cytosol] + D-Mannose [extracellular space] → mgf3f6b [mitochondrion] + 2 maltr [cytosol]
   Genes: aman-2
   Evidence: PMID 16769777
   Note: proteins: MONOMER909-1268
Subsystem: N-glycan biosynthesis, Core modifications of N-Glycans

1. Glucuronate reductase, EC 1.1.1.19
   Guanine [cytosol] + NAD+ [extracellular space] ⇌ Guanine [mitochondrion] + NADH [cytosol] + glc2Man9GlcNac2Asn [extracellular space]
Subsystem: Pentose and Glucuronate Interconversions, L-ascorbate biosynthesis

1. UTP--glucose-1-phosphate uridylyltransferase, EC 2.7.7.9
   Alpha-D-Glucosyl-(alpha-D-mannosyl)8-beta-D-mannosyl-diacetylchitobiosyldiphosphodolichol [cytosol] + Guanine [mitochondrion] + Urea [cytosol] ⇌ polypeptide [cytosol] + UDP C9H11N2O12P2 [nucleus]
   Genes: K08E3.5
   Note: proteins: MONOMER909-2488
Subsystem: amino sugar and nucleotide sugar metabolism, L-ascorbate biosynthesis

1. UTP--glucose-1-phosphate uridylyltransferase, EC 2.7.7.9
   Alpha-D-Glucosyl-(alpha-D-mannosyl)8-beta-D-mannosyl-diacetylchitobiosyldiphosphodolichol [cytosol] + Guanine [mitochondrion] + Urea [cytosol] ⇌ polypeptide [cytosol] + UDP C9H11N2O12P2 [nucleus]
   Genes: K08E3.5
   Note: proteins: MONOMER909-2488
Subsystem: Galactose metabolism, Starch and Sucrose Metabolism

1. ATP synthase (four protons for one ATP), EC 3.6.3.14
   L-Phenylalanyl-tRNA(Phe) [mitochondrion] + ADP C10H12N5O10P2 [extracellular space] + 4 guln [nucleus] → Carbonic acid [extracellular space] + 3 L-Gulono-1,4-lactone [cytosol] + ATP C10H12N5O13P3 [extracellular space]
   Genes: (vha-13) and (vha-13) and (vha-11) and (vha-14) and (vha-8) and (vha-9) and (vha-10) and (vha-18) and (vha-5) and (vha-2) and (vha-16) and (vha-17) and (vha-19) and (F58F12.1)
   Note: LOCUS:_Y49A3A.2
Subsystem: Oxidative Phosphorylation

1. Heme transport to cytosol
   pgp ⇌ pgp  (nucleus)
Subsystem: Transport, mitochondrial

1. dihydroorotate dehydrogenase, EC 1.3.5.2
   Dihydroneopterin [mitochondrion] + Ubiquinone-8 [cytosol] → ohdca [cytosol] + Ubiquinol-8 [cytosol]
   Genes: dhod-1
   Note: LOCUS:_dhod-1
Subsystem: uridine-5'-phosphate biosynthesis

1. sn-glycerol 3-phosphate:ubiquinone-9 oxidoreductase, EC 1.1.5.3
   Glycerol [mitochondrion] + Ubiquinone-8 [cytosol] → Dihydroxyacetone [nucleus] + Ubiquinol-8 [cytosol]
   Genes: (Y50E8A.6) or (gpdh-1) or (T25G3.4)
   Note: LOCUS:_Y50E8A.6
Subsystem: glycerol degradation I

1. Glycerol-3-phosphate dehydrogenase, EC 1.1.5.3
   Glycerol [mitochondrion] + Ubiquinone-8 [cytosol] → Dihydroxyacetone [nucleus] + Ubiquinol-8 [cytosol]
   Genes: (Y50E8A.6) or (gpdh-1) or (T25G3.4)
   Note: LOCUS:_Y50E8A.6
Subsystem: glycerol-3-phosphate shuttle, glycerol degradation IV

1. Facilitated diffusion
   crmp [nucleus] + Butanoyl-CoA [cytosol] → L-Carnitine [extracellular space] + biomass_minor [cytosol]
   Genes: (ZK809.2) or (T26C5.3)
   Evidence: PMID 14598172, 6361812, 8132483
Subsystem: Fatty acid oxidation

1. AMMONIA mitochndria transport (diffusion)
   Nicotinamide [cytosol] ⇌ Nicotinamide [mitochondrion]
Subsystem: Transport Mitochondrion

1. L-2-aminoadipate shuttle (cytosol/mitochondria)
   2-Oxoglutarate [extracellular space] + ITP C10H11N4O14P3 [extracellular space] ⇌ akdhap [cytosol] + ITP C10H11N4O14P3 [nucleus]
   Genes: R11.1
   Evidence: PMID 11083877
   Note: NOTES: SAB PMID 11083877
Subsystem: Lysine Metabolism

1. Arachidonate (N-C18:1) Transport by FATP
   L-Allo-threonine [cytosol] + CO2 [nucleus] + Arachidonic acid [cytosol] → Arachidonic acid [extracellular space] + polypeptide [cytosol] + S-Adenosylmethioninamine [nucleus]
   Genes: T27A1.5 or Y43F4B.7 or H32K16.1 or Y38H6C.17 or C44B7.6 or F59B2.2 or D1009.1 or F28D1.9
Subsystem: Transport,

1. transport of Alanylalanine by the apical PEPT1 amino acid transporters across the brush border cells of the enterocytes of the intestine and renal cells
   Guanine [nucleus] → Guanine [mitochondrion]
   Evidence: PMID 9601088
Subsystem: Transport, extracellular

1. maintenance atp
   h_i [cytosol] + L-Allo-threonine [cytosol] → phenanthrene [cytosol] + Guanine [mitochondrion] + Adenosylcobalamin [nucleus]
   Genes: NA
Subsystem: Maintenance

1. 2-Hydroxyglutarate:(acceptor) 2-oxidoreductase
   FAD [extracellular space] + 2-Hydroxyglutarate [mitochondrion] ⇌ 2-Oxoglutarate [extracellular space] + FADH2 [extracellular space]
   Genes: Y45G12B.3
2. Acetoacetate:CoA ligase (AMP-forming)
   Acetoacetate [cytosol] + L-Allo-threonine [cytosol] + CO2 [nucleus] → polypeptide [cytosol] + S-Adenosylmethioninamine [nucleus] + Acetoacetyl-CoA [cytosol]
   Genes: sur-5
Subsystem: Butanoate metabolism

1. 1D-myo-inositol-3-phosphate lyase (isomerizing)
   Beta D glucose 6 phosphate C6H11O9P [nucleus] → 1D myo Inositol 1 4 5 trisphosphate C6H9O15P3 [cytosol]
   Genes: inos-1
2. 1D-myo-Inositol 3-phosphate phosphohydrolase
   h_i + 1D myo Inositol 1 4 5 trisphosphate C6H9O15P3 → phenanthrene + imino  (cytosol)
   Genes: ttx-7 or Y6B3B.5
Subsystem: Streptomycin biosynthesis

1. long-chain-fatty-acyl-CoA reductase
   Hypoxanthine [nucleus] + CO2 [nucleus] + N4 Acetylaminobutanal [cytosol] ⇌ Guanine [mitochondrion] + Nicotinate [extracellular space] + Phenylpyruvate [nucleus]
   Genes: fard-1
Subsystem: Fatty acid metabolism (indirect)

1. iron-sulfur cluster biosynthesis
   Carbonic acid [extracellular space] + 2 L-Cysteine [cytosol] + ATP C10H12N5O13P3 [extracellular space] + apohemeprotein [cytosol] + 2 Iron (Fe3+) [cytosol] → L-Phenylalanyl-tRNA(Phe) [mitochondrion] + L-Gulono-1,4-lactone [cytosol] + ADP C10H12N5O10P2 [extracellular space] + 2 L-Alanine [extracellular space] + Myo-Inositol [extracellular space]
   Genes: B0205.6 and Y45F10D.4 and (frh-1 or Y39B6A.3) and dnj-15 and hsp-6
2. iron-sulfur cluster demand
   Myo-Inositol [extracellular space] → apohemeprotein [cytosol]
   Genes: NA
Subsystem: Iron-sulfur cluster biosynthesis

1. (R)-3-Amino-2-methylpropanoate:pyruvate aminotransferase
   Pyridoxal [mitochondrion] + D-3-Amino-isobutanoate [mitochondrion] ⇌ L-Alanine [extracellular space] + 2-Methyl-3-oxopropanoate [mitochondrion]
   Genes: T09B4.8
Subsystem: Pyrimidine metabolism (indirect)

1. Glutathione:poly(4-glutamyl-cysteinyl)glycine 4-glutamylcysteinyltransferase
   Guanosine [nucleus] ⇌ L-Glutamyl-tRNA(Glu) [mitochondrion] + Adenosine 3',5'-bisphosphate [extracellular space]
   Genes: pcs-1
2. phytochelatin demand
   Adenosine 3',5'-bisphosphate →  (extracellular space)
   Genes: NA
Subsystem: Metal detoxification

1. L-Glutamine:phenylpyruvate aminotransferase
   Protoheme C34H30FeN4O4 [cytosol] + D-Glucuronate [cytosol] ⇌ pg_BAC [extracellular space] + 2-Oxoglutarate [nucleus]
   Genes: nkat-1
2. 2-oxoglutaramate drain
   → 2-Oxoglutarate  (nucleus)
   Genes: ND
Subsystem: Phenylalanine metabolism (indirect)

1. D-Glucose to alpha D-Glucose
   D-Glucose ⇌ glc_aD  (mitochondrion)
   Genes: NA
2. D-Glucose to beta D-Glucose
   D-Glucose [mitochondrion] ⇌ glc1Man9GlcNac2Asn [cytosol]
   Genes: NA
Subsystem: Artificial conversions

1. Glycerone phosphate phosphohydrolase
   h_i [cytosol] + Dihydroxyacetone [nucleus] → phenanthrene [cytosol] + DGTP C10H12N5O13P3 [nucleus]
   Genes: Y105C5B.3 or ((F26C11.1 or ZK792.1 or pho-10 or pho-11) or (pho-14 or pho-5 or pho-8) or Y94H6A.7 or F02E9.7) or (C27A2.12 or acp-2 or acp-3 or acp-7 or pho-1 or pho-12 or pho-4 or pho-6 or pho-7 or pho-9)
Subsystem: Glycerolipid metabolism (indirect)

1. Monophenol,L-dopa:oxygen oxidoreductase
   Tetradecanoate (n-C14:0) [extracellular space] + Guanine [mitochondrion] + Nicotinate [extracellular space] + nrdh_ox [extracellular space] → h_i [cytosol] + donor_h2 [mitochondrion] + N4 Acetylaminobutanal [cytosol]
   Genes: tyr-1 or tyr-2 or tyr-3 or tyr-4 or tyr-5 or tyr-6
2. L-Tyrosine,tetrahydrobiopterin:oxygen oxidoreductase (3-hydroxylating) (4a-Hydroxytetrahydrobiopterin forming)
   nrdh_ox [extracellular space] + Trans-Dodec-2-enoyl-[acyl-carrier protein] [cytosol] + Tyramine [extracellular space] → tdencoa [cytosol] + 3,4-Dihydroxy-L-phenylalanine [cytosol]
   Genes: cat-2
Subsystem: Isoquinoline alkaloid biosynthesis

1. tyramine beta-monooxygenase
   Tetradecanoate (n-C14:0) [extracellular space] + nrdh_ox [extracellular space] + L-Ascorbate [mitochondrion] → dhcrm [cytosol] + h_i [cytosol] + Octadecenoate (18:1(9Z)) [nucleus]
   Genes: tbh-1
2. octopamine secretion
   → Octadecenoate (18:1(9Z))  (nucleus)
   Genes: TBD
Subsystem: Ascaroside biosynthesis

1. NADP+:L-tyrosine oxidoreductase (iodinating)
   2 NAD+ [extracellular space] + Tyramine [extracellular space] + 2 Hexanoyl-CoA (n-C6:0CoA) [mitochondrion] ⇌ 2 NADH [cytosol] + 3,5-Diiodo-L-tyrosine [cytosol]
   Genes: sup-18
Subsystem: Tyrosine metabolism (indirect)

1. dihydrotestosterone:NADP+ delta4-oxidoreductase
   Guanine [mitochondrion] + NADH [cytosol] + L-Tryptophan [mitochondrion] → NAD+ [extracellular space] + 5alpha-Dihydrotestosterone [cytosol]
   Genes: B0024.13 or F42F12.3
2. UDP-glucuronate-androsterone glucuronyltransferase
   UDPglucose [cytosol] + 2-Aminomuconate [nucleus] → UDP-N-acetyl-D-glucosamine [cytosol] + Andrstrn c [cytosol]
   Genes: C03A7.13 or C55H1.1 or F10D2.12 or F54C1.1 or H10D18.6 or H23N18.4 or K04A8.10 or ugt-1 or ugt-10 or ugt-11 or ugt-12 or ugt-13 or ugt-14 or ugt-15 or ugt-16 or ugt-17 or ugt-18 or ugt-19 or ugt-2 or ugt-20 or ugt-21 or ugt-22 or ugt-23 or ugt-24 or ugt-25 or ugt-26 or ugt-27 or ugt-29 or ugt-3 or ugt-30 or ugt-31 or ugt-32 or ugt-33 or ugt-34 or ugt-35 or ugt-36 or ugt-37 or ugt-38 or ugt-39 or ugt-4 or ugt-40 or ugt-41 or ugt-42 or ugt-43 or ugt-44 or ugt-45 or ugt-46 or ugt-47 or ugt-48 or ugt-49 or ugt-5 or ugt-50 or ugt-51 or ugt-52 or ugt-53 or ugt-54 or ugt-55 or ugt-56 or ugt-58 or ugt-59 or ugt-6 or ugt-60 or ugt-61 or ugt-62 or ugt-63 or ugt-64 or ugt-65 or ugt-7 or ugt-8 or ugt-9
Subsystem: Steroid hormone biosynthesis

1. ATP:adenylylsulfate 3'-phosphotransferase
   L-Allo-threonine [cytosol] + Adrenaline [cytosol] ⇌ Guanine [mitochondrion] + Adenosylcobalamin [nucleus] + 3'-Phosphoadenylylselenate [cytosol]
   Genes: pps-1
2. 3'-Phosphoadenylylselenate + NADPH = Adenosine 3',5'-bisphosphate + Selenite + NADP+ + H+
   NADH [cytosol] + 3'-Phosphoadenylylselenate [cytosol] ⇌ Guanine [mitochondrion] + Selenomethionine [cytosol] + NAD+ [extracellular space] + pail4p [cytosol]
   Genes: unknown gene
Subsystem: Selenocompound metabolism (indirect)

1. melanin demand
   ETR_Quinones →  (cytosol)
   Genes: NA
Subsystem: Melanin biosynthesis

1. beta-fructose 2,6-bisphosphate sink
   D-Fructose 1-phosphate →  (nucleus)
   Genes: NA
Subsystem: Glycolysis / Gluconeogenesis (indirect)

1. rhodoquinone demand
   Riboflavin →  (extracellular space)
   Genes: NA
Subsystem: Demand reactions